Pathway: Metabolic pathways - Ectothiorhodospira haloalkaliphila (part 5 of 6)
KEGG pathway hhc01100
Organism: Ectothiorhodospira haloalkaliphila (Prokaryotes > Bacteria > other Gammaproteobacteria > Ectothiorhodospira)
The steps and any description are KEGG's general ones. This genome's genes are matched to them by orthology.
Only part of this genome's gene assignments is listed here.

## Further reactions
  D-glycero-beta-D-manno-Heptose 1,7-bisphosphate <=> D-glycero-beta-D-manno-Heptose 1-phosphate. D-glycero-beta-D-manno-Heptose 1,7-bisphosphate + H2O <=> D-glycero-beta-D-manno-Heptose 1-phosphate + Orthophosphate (R05647, EC 3.1.3.82). Catalysed by D-glycero-D-manno-heptose 1,7-bisphosphate phosphatase: M911_16500.
  O-Phospho-L-homoserine <=> L-Threonine. O-Phospho-L-homoserine + H2O <=> L-Threonine + Orthophosphate (R01466, EC 4.2.3.1). Catalysed by threonine synthase: M911_07220.
  L-Serine <=> Pyruvate. L-Serine <=> Pyruvate + Ammonia (R00220, EC 4.3.1.19). Catalysed by threonine dehydratase: M911_13800.
  8-Amino-7-(carboxyamino)nonanoate <=> Dethiobiotin. 8-Amino-7-(carboxyamino)nonanoate + ATP <=> Dethiobiotin + ADP + Orthophosphate (R12934, EC 6.3.3.3). Catalysed by dethiobiotin synthetase: M911_14730.
  L-Histidine <=> Hercynine. L-Histidine + 3 S-Adenosyl-L-methionine + H+ <=> Hercynine + 3 S-Adenosyl-L-homocysteine (R01169, EC 2.1.1.44). Catalysed by L-histidine Nalpha-methyltransferase: M911_05065.
  gamma-Carotene <=> 1'-Hydroxy-gamma-carotene. gamma-Carotene + H2O <=> 1'-Hydroxy-gamma-carotene (R07516, EC 4.2.1.131). Catalysed by carotenoid 1,2-hydratase: M911_10375.
  1'-Hydroxy-1',2'-dihydro-beta,psi-caroten-4'-one <=> Thiothece-474. 1'-Hydroxy-1',2'-dihydro-beta,psi-caroten-4'-one + S-Adenosyl-L-methionine <=> Thiothece-474 + S-Adenosyl-L-homocysteine (R12753, EC 2.1.1.210). Catalysed by demethylspheroidene O-methyltransferase: M911_10360.
  1D-myo-Inositol 3-phosphate <=> myo-Inositol. 1D-myo-Inositol 3-phosphate + H2O <=> myo-Inositol + Orthophosphate (R01187, EC 3.1.3.25). Catalysed by myo-inositol-1(or 4)-monophosphatase: M911_10830.
  5-Hydroxy-L-tryptophan <=> Serotonin. 5-Hydroxy-L-tryptophan <=> Serotonin + CO2 (R02701, EC 4.1.1.28). Catalysed by aromatic-L-amino-acid/L-tryptophan decarboxylase: M911_09955.
  3,4-Dihydroxy-L-phenylalanine <=> Dopamine. 3,4-Dihydroxy-L-phenylalanine <=> Dopamine + CO2 (R02080, EC 4.1.1.28). Catalysed by aromatic-L-amino-acid/L-tryptophan decarboxylase: M911_09955.
  (S)-Malate <=> Pyruvate + CO2. (S)-Malate + NADP+ <=> Pyruvate + CO2 + NADPH + H+ (R00216, EC 1.1.1.40). Catalysed by malate dehydrogenase (oxaloacetate-decarboxylating)(NADP+): M911_08940.
  Sulfate <=> Adenylyl sulfate. ATP + Sulfate <=> Diphosphate + Adenylyl sulfate (R00529, EC 2.7.7.4). Catalysed by sulfate adenylyltransferase subunit 2: M911_10190.
  3'-Phosphoadenylyl sulfate <=> Sulfite. Thioredoxin + 3'-Phosphoadenylyl sulfate <=> Thioredoxin disulfide + Sulfite + Adenosine 3',5'-bisphosphate (R02021, EC 1.8.4.8). Catalysed by phosphoadenosine phosphosulfate reductase: M911_06495.
  Sulfite <=> Hydrogen sulfide. Hydrogen sulfide + 3 NADP+ + 3 H2O <=> Sulfite + 3 NADPH + 3 H+ (R00858, EC 1.8.1.2). Catalysed by sulfite reductase (NADPH) flavoprotein alpha-component: M911_12820.
  UDP-alpha-D-galactose <=> UDP-glucose. UDP-glucose <=> UDP-alpha-D-galactose (R00291, EC 5.1.3.2). Catalysed by UDP-glucose 4-epimerase: M911_11960.
  1-Acyl-sn-glycerol 3-phosphate <=> Phosphatidate. Phosphatidate + CoA <=> 1-Acyl-sn-glycerol 3-phosphate + Acyl-CoA (R02241, EC 2.3.1.51). Catalysed by 1-acyl-sn-glycerol-3-phosphate acyltransferase: M911_16495.
  (S)-1-Pyrroline-5-carboxylate <=> L-Proline. L-Proline + NAD+ <=> (S)-1-Pyrroline-5-carboxylate + NADH + H+ (R01248, EC 1.5.1.2). Catalysed by pyrroline-5-carboxylate reductase: M911_14815.
  Prephenate <=> Phenylpyruvate. Prephenate <=> Phenylpyruvate + H2O + CO2 (R01373, EC 4.2.1.51). Catalysed by chorismate mutase / prephenate dehydratase: M911_08310.
  Phenylpyruvate <=> L-Phenylalanine. L-Phenylalanine + 2-Oxoglutarate <=> Phenylpyruvate + L-Glutamate (R00694, EC 2.6.1.1, 2.6.1.9). Catalysed by aspartate aminotransferase: M911_06880; histidinol-phosphate aminotransferase: M911_02585, M911_08315.
  alpha-D-Glucose 6-phosphate <=> D-Glucose 1-phosphate. D-Glucose 1-phosphate <=> alpha-D-Glucose 6-phosphate (R00959, EC 5.4.2.2). Catalysed by phosphoglucomutase: M911_10680; phosphomannomutase / phosphoglucomutase: M911_00625.
  L-Arogenate <=> L-Phenylalanine. L-Arogenate <=> L-Phenylalanine + H2O + CO2 (R00691, EC 4.2.1.51). Catalysed by chorismate mutase / prephenate dehydratase: M911_08310.
  Choline <=> Betaine aldehyde. Choline + Acceptor <=> Betaine aldehyde + Reduced acceptor (R01025, EC 1.1.99.1). Catalysed by choline dehydrogenase: M911_00875, M911_04175.
  Nitrite <=> Ammonia. Ammonia + 2 H2O + 6 Ferricytochrome c <=> Nitrite + 6 Ferrocytochrome c + 6 H+ (R05712, EC 1.7.2.2). Catalysed by nitrite reductase (cytochrome c-552): M911_08395; cytochrome c nitrite reductase small subunit: M911_14435.
  UDP-glucuronate <=> UDP-D-galacturonate (R01385, EC 5.1.3.6). Catalysed by UDP-glucuronate 4-epimerase: M911_10500.
  UDP-N-acetyl-alpha-D-glucosamine <=> UDP-N-acetyl-D-mannosamine (R00420, EC 5.1.3.14). Catalysed by UDP-N-acetylglucosamine 2-epimerase (non-hydrolysing): M911_02340.
  Hexadecanoic acid <=> Palmitoyl-CoA. ATP + Hexadecanoic acid + CoA <=> AMP + Palmitoyl-CoA + Diphosphate (R01280, EC 6.2.1.3). Catalysed by long-chain-fatty-acid---CoA ligase: M911_01170, M911_15745, M911_15800.
  Ubiquinone + NADH + H+ => Ubiquinol + NAD+. Ubiquinone + NADH + H+ + 4 H+ <=> Ubiquinol + NAD+ + 4 H+ (R11945, EC 7.1.1.2). Catalysed by NADH-quinone oxidoreductase subunit A: M911_04525; NADH-quinone oxidoreductase subunit B: M911_04530; NADH-quinone oxidoreductase subunit C: M911_04535; NADH-quinone oxidoreductase subunit D: M911_04540; NADH-quinone oxidoreductase subunit E: M911_04545; NADH-quinone oxidoreductase subunit F: M911_04550; NADH-quinone oxidoreductase subunit G: M911_04555; NADH-quinone oxidoreductase subunit H: M911_04560; NADH-quinone oxidoreductase subunit I: M911_04565; NADH-quinone oxidoreductase subunit J: M911_04570; NADH-quinone oxidoreductase subunit K: M911_04575; NADH-quinone oxidoreductase subunit L: M911_04580; NADH-quinone oxidoreductase subunit M: M911_04585; NADH-quinone oxidoreductase subunit N: M911_04590.
  D-Ribose 5-phosphate <=> 5-Phospho-alpha-D-ribose 1-diphosphate. ATP + D-Ribose 5-phosphate <=> AMP + 5-Phospho-alpha-D-ribose 1-diphosphate (R01049, EC 2.7.6.1). Catalysed by ribose-phosphate pyrophosphokinase: M911_03435.
  Thiosulfate <=> Sulfate. Thiosulfate + 5 H2O + 8 Ferricytochrome c <=> 2 Sulfate + 8 Ferrocytochrome c + 10 H+ (R10151). Catalysed by L-cysteine S-thiosulfotransferase: M911_03060, M911_03270; L-cysteine S-thiosulfotransferase: M911_03275; S-sulfosulfanyl-L-cysteine sulfohydrolase: M911_11275.
  Hydrogen sulfide <=> Sulfur. Hydrogen sulfide + 2 Ferricytochrome c <=> Sulfur + 2 Ferrocytochrome c + 2 H+ (R09499, EC 1.8.2.3). Catalysed by sulfide dehydrogenase [flavocytochrome c] flavoprotein chain: M911_16440; cytochrome subunit of sulfide dehydrogenase: M911_16435.
  2-Oxoadipate <=> Glutaryl-CoA. 2-Oxoadipate + CoA + NAD+ <=> Glutaryl-CoA + CO2 + NADH + H+ (R01933, EC 1.2.1.-). Catalysed by dihydrolipoyl dehydrogenase: M911_00495, M911_12495, M911_14750; 2-oxoglutarate dehydrogenase E2 component (dihydrolipoamide succinyltransferase): M911_00500.
  Malonyl-[acyl-carrier protein] + Hexadecanoyl-[acp] <=> 3-Oxostearoyl-[acp]. Hexadecanoyl-[acp] + Malonyl-[acyl-carrier protein] <=> 3-Oxostearoyl-[acp] + Acyl-carrier protein + CO2 (R07762, EC 2.3.1.179). Catalysed by 3-oxoacyl-[acyl-carrier-protein] synthase II: M911_09000.
  3-Oxostearoyl-[acp] <=> (3R)-3-Hydroxyoctadecanoyl-[acyl-carrier protein]. 3-Oxostearoyl-[acp] + NADPH + H+ <=> (3R)-3-Hydroxyoctadecanoyl-[acyl-carrier protein] + NADP+ (R07763, EC 1.1.1.100). Catalysed by 3-oxoacyl-[acyl-carrier protein] reductase: M911_09010.
  (3R)-3-Hydroxyoctadecanoyl-[acyl-carrier protein] <=> (2E)-Octadecenoyl-[acp]. (3R)-3-Hydroxyoctadecanoyl-[acyl-carrier protein] <=> (2E)-Octadecenoyl-[acp] + H2O (R07764, EC 2.3.1.-, 4.2.1.-). Catalysed by 3-hydroxyacyl-[acyl-carrier-protein] dehydratase: M911_05380.
  (2E)-Octadecenoyl-[acp] <=> Octadecanoyl-[acyl-carrier protein]. (2E)-Octadecenoyl-[acp] + NADH + H+ <=> Octadecanoyl-[acyl-carrier protein] + NAD+ (R07765, EC 1.3.1.9). Catalysed by enoyl-[acyl-carrier protein] reductase I: M911_04345, M911_07300.
  Octanoic acid <=> [Lipoyl-carrier protein E2]-N6-octanoyl-L-lysine. ATP + Octanoic acid + Lipoyl-carrier protein E2 <=> [Lipoyl-carrier protein E2]-N6-octanoyl-L-lysine + AMP + Diphosphate (R12429, EC 6.3.1.20). Catalysed by lipoate---protein ligase: M911_11190, M911_12655, M911_13110.
  CoA <=> Acyl-carrier protein. CoA + Apo-[acyl-carrier protein] <=> Adenosine 3',5'-bisphosphate + Acyl-carrier protein (R01625, EC 2.7.8.7). Catalysed by holo-[acyl-carrier protein] synthase: M911_05250.
  Pantetheine 4'-phosphate <=> Dephospho-CoA. Dephospho-CoA + H2O <=> Pantetheine 4'-phosphate + AMP (R03036, EC 3.6.1.9). Catalysed by nucleoside triphosphate diphosphatase: mazG (M911_12725).
  Acetoacetyl-CoA <=> Acetoacetate. ATP + Acetoacetate + CoA <=> AMP + Diphosphate + Acetoacetyl-CoA (R01357, EC 6.2.1.16). Catalysed by acetoacetyl-CoA synthetase: M911_15685.
  (R)-3-Hydroxybutanoyl-CoA <=> Poly-beta-hydroxybutyrate. n (R)-3-Hydroxybutanoyl-CoA <=> Poly-beta-hydroxybutyrate + n CoA (R04254, EC 2.3.1.304). Catalysed by poly[(R)-3-hydroxyalkanoate] polymerase subunit PhaC: M911_13585; poly[(R)-3-hydroxyalkanoate] polymerase subunit PhaE: M911_13580.
  Propanoyl-CoA <=> Propanoyl phosphate. Propanoyl-CoA + Orthophosphate <=> Propanoyl phosphate + CoA (R00921, EC 2.3.1.8). Catalysed by phosphate acetyltransferase: M911_07305.
  L-Glutamate <=> L-Glutamine. L-Glutamine + H2O <=> L-Glutamate + Ammonia (R00256, EC 6.3.5.5). Catalysed by carbamoyl-phosphate synthase large subunit: carB; carbamoyl-phosphate synthase small subunit: M911_04470.
  2-Oxoglutarate <=> L-Glutamate. 2 L-Glutamate + NADP+ <=> L-Glutamine + 2-Oxoglutarate + NADPH + H+ (R00114, EC 1.4.1.13). Catalysed by glutamate synthase (NADPH) small chain: gltD.
  L-Glutamate <=> (S)-1-Pyrroline-5-carboxylate. (S)-1-Pyrroline-5-carboxylate + NAD+ + 2 H2O <=> L-Glutamate + NADH + H+ (R00707, EC 1.2.1.88). Catalysed by RHH-type transcriptional regulator, proline utilization regulon repressor / proline dehydrogenase / delta 1-pyrroline-5-carboxylate dehydrogenase: M911_09805.
  2-Oxoglutarate <=> L-Glutamate. L-Glutamate + NAD+ + H2O <=> 2-Oxoglutarate + Ammonia + NADH + H+ (R00243, EC 1.4.1.3). Catalysed by glutamate dehydrogenase (NAD(P)+): M911_07265.
  (4R)-4-Hydroxy-2-oxoglutarate <=> L-erythro-4-Hydroxyglutamate. L-erythro-4-Hydroxyglutamate + 2-Oxoglutarate <=> (4R)-4-Hydroxy-2-oxoglutarate + L-Glutamate (R05052, EC 2.6.1.1). Catalysed by aspartate aminotransferase: M911_06880.
  L-erythro-4-Hydroxyglutamate <=> L-1-Pyrroline-3-hydroxy-5-carboxylate. L-1-Pyrroline-3-hydroxy-5-carboxylate + NAD+ + 2 H2O <=> L-erythro-4-Hydroxyglutamate + NADH + H+ (R04444, EC 1.2.1.88). Catalysed by RHH-type transcriptional regulator, proline utilization regulon repressor / proline dehydrogenase / delta 1-pyrroline-5-carboxylate dehydrogenase: M911_09805.
  L-erythro-4-Hydroxyglutamate <=> L-1-Pyrroline-3-hydroxy-5-carboxylate. L-1-Pyrroline-3-hydroxy-5-carboxylate + NADP+ + 2 H2O <=> L-erythro-4-Hydroxyglutamate + NADPH + H+ (R04445, EC 1.2.1.88). Catalysed by RHH-type transcriptional regulator, proline utilization regulon repressor / proline dehydrogenase / delta 1-pyrroline-5-carboxylate dehydrogenase: M911_09805.
  L-erythro-4-Hydroxyglutamate <=> L-4-Hydroxyglutamate semialdehyde. L-erythro-4-Hydroxyglutamate + NADH + H+ <=> L-4-Hydroxyglutamate semialdehyde + NAD+ + H2O (R05051, EC 1.2.1.88). Catalysed by RHH-type transcriptional regulator, proline utilization regulon repressor / proline dehydrogenase / delta 1-pyrroline-5-carboxylate dehydrogenase: M911_09805.
  (4R)-4-Hydroxy-2-oxoglutarate <=> L-erythro-4-Hydroxyglutamate. D-Aspartate + (4R)-4-Hydroxy-2-oxoglutarate <=> Oxaloacetate + L-erythro-4-Hydroxyglutamate (R05053, EC 2.6.1.21). Catalysed by D-alanine transaminase: M911_03375.
  Glyoxylate <=> Glycolate. Glycolate + Acceptor <=> Glyoxylate + Reduced acceptor (R00476, EC 1.1.99.14). Catalysed by glycolate dehydrogenase FAD-linked subunit: M911_07975; glycolate dehydrogenase FAD-binding subunit: glcE; glycolate dehydrogenase iron-sulfur subunit: M911_01545, glcF.
  L-Serine + Glyoxylate <=> Glycine + Hydroxypyruvate. L-Serine + Pyruvate <=> Hydroxypyruvate + L-Alanine (R00585, EC 2.6.1.51). Catalysed by alanine-glyoxylate transaminase / serine-glyoxylate transaminase / serine-pyruvate transaminase: M911_08480.
  Ammonia <=> Hydroxylamine. Ammonia + NAD+ + H2O <=> Hydroxylamine + NADH + H+ (R00143, EC 1.7.99.1). Catalysed by hydroxylamine reductase: M911_03940.
  Acetate <=> Acetyl adenylate. ATP + Acetate <=> Diphosphate + Acetyl adenylate (R00316, EC 6.2.1.1). Catalysed by acetyl-CoA synthetase: M911_06660.
  Acetyl adenylate <=> Acetyl-CoA. Acetyl adenylate + CoA <=> AMP + Acetyl-CoA (R00236, EC 6.2.1.1). Catalysed by acetyl-CoA synthetase: M911_06660.
  Acetyl phosphate <=> Acetate. Acetyl phosphate + H2O <=> Acetate + Orthophosphate (R00317, EC 3.6.1.7). Catalysed by acylphosphatase: M911_11455.
  Pyruvate <=> (S)-Lactate. (S)-Lactate + NAD+ <=> Pyruvate + NADH + H+ (R00703, EC 1.1.1.27). Catalysed by L-lactate dehydrogenase: M911_09620.
  L-Cysteate <=> 3-Sulfopyruvate. L-Cysteate + 2-Oxoglutarate <=> 3-Sulfopyruvate + L-Glutamate (R02433, EC 2.6.1.1). Catalysed by aspartate aminotransferase: M911_06880.
  Pyruvate <=> D-Alanine. D-Alanine + 2-Oxoglutarate <=> Pyruvate + D-Glutamate (R01148, EC 2.6.1.21). Catalysed by D-alanine transaminase: M911_03375.
  D-Alanine <=> D-Alanyl-D-alanine. ATP + 2 D-Alanine <=> ADP + Orthophosphate + D-Alanyl-D-alanine (R01150, EC 6.3.2.4). Catalysed by D-alanine-D-alanine ligase: M911_02710.
  Pyruvate <=> D-Alanine. D-Amino acid + Pyruvate <=> 2-Oxo acid + D-Alanine (R01344, EC 2.6.1.21). Catalysed by D-alanine transaminase: M911_03375.
  Pyruvate <=> Mercaptopyruvate. Mercaptopyruvate + Thioredoxin <=> Hydrogen sulfide + Pyruvate + Thioredoxin disulfide (R03105, EC 2.8.1.2). Catalysed by thiosulfate/3-mercaptopyruvate sulfurtransferase: M911_05175.
  3-Sulfinylpyruvate <=> 3-Sulfino-L-alanine. 3-Sulfino-L-alanine + 2-Oxoglutarate <=> 3-Sulfinylpyruvate + L-Glutamate (R02619, EC 2.6.1.1). Catalysed by aspartate aminotransferase: M911_06880.
  L-Cysteine + [Enzyme]-cysteine <=> [Enzyme]-S-sulfanylcysteine. [Enzyme]-cysteine + L-Cysteine <=> [Enzyme]-S-sulfanylcysteine + L-Alanine (R07460, EC 2.8.1.7). Catalysed by cysteine desulfurase: M911_02420, M911_10555, M911_10665, M911_10810.
  Mercaptopyruvate <=> L-Cysteine. L-Cysteine + 2-Oxoglutarate <=> Mercaptopyruvate + Glutamate (R00896, EC 2.6.1.1). Catalysed by aspartate aminotransferase: M911_06880.
  Phosphoenolpyruvate <=> Pyruvate. Nucleoside triphosphate + Pyruvate <=> NDP + Phosphoenolpyruvate (R02320, EC 2.7.1.40). Catalysed by pyruvate kinase: M911_13295, M911_14375.
  Oxaloacetate <=> L-Aspartate. L-Aspartate + H2O + Oxygen <=> Oxaloacetate + Ammonia + Hydrogen peroxide (R00357, EC 1.4.3.16). Catalysed by L-aspartate oxidase: M911_05180.
  Glycine <=> N,N-Dimethylglycine. 2 S-Adenosyl-L-methionine + Glycine <=> 2 S-Adenosyl-L-homocysteine + N,N-Dimethylglycine (R10060, EC 2.1.1.156). Catalysed by glycine/sarcosine N-methyltransferase: M911_05560, M911_09985.
  Glyoxylate <=> Glycolate. Glycolate + NAD+ <=> Glyoxylate + NADH + H+ (R00717, EC 1.1.1.29). Catalysed by glycerate dehydrogenase: M911_12425.
  2-Oxoglutarate <=> Succinyl-CoA. 2-Oxoglutarate + CoA + NAD+ <=> Succinyl-CoA + CO2 + NADH + H+ (R08549, EC 1.2.1.105). Catalysed by 2-oxoglutarate dehydrogenase E1 component: sucA; dihydrolipoyl dehydrogenase: M911_00495, M911_12495, M911_14750; 2-oxoglutarate dehydrogenase E2 component (dihydrolipoamide succinyltransferase): M911_00500.
  5'-Methylthioadenosine <=> 5'-S-Methyl-5'-thioinosine. 5'-Methylthioadenosine + H2O <=> 5'-S-Methyl-5'-thioinosine + Ammonia (R09660, EC 3.5.4.31). Catalysed by 5-methylthioadenosine/S-adenosylhomocysteine deaminase: M911_08285.
  5'-S-Methyl-5'-thioinosine <=> S-Methyl-5-thio-D-ribose 1-phosphate. 5'-S-Methyl-5'-thioinosine + Orthophosphate <=> Hypoxanthine + S-Methyl-5-thio-D-ribose 1-phosphate (R09668, EC 2.4.2.44). Catalysed by 5'-methylthioinosine phosphorylase: M911_09740.
  (9Z,12Z,15Z)-Octadecatrienoic acid <=> Phosphatidylcholine. Phosphatidylcholine + H2O <=> 1-Acyl-sn-glycero-3-phosphocholine + (9Z,12Z,15Z)-Octadecatrienoic acid (R07859, EC 3.1.1.4). Catalysed by phospholipase A1/A2: M911_13520.
  (9Z,12Z,15Z)-Octadecatrienoic acid <=> Phosphatidylcholine. Phosphatidylcholine + H2O <=> 2-Acyl-sn-glycero-3-phosphocholine + (9Z,12Z,15Z)-Octadecatrienoic acid (R07860, EC 3.1.1.32). Catalysed by phospholipase A1/A2: M911_13520.
  D-Phenylalanine <=> Phenylpyruvate. D-Phenylalanine + H2O + Quinone <=> Phenylpyruvate + Ammonia + Hydroquinone (R01374, EC 1.4.5.1). Catalysed by D-amino-acid dehydrogenase: M911_08865.
  D-Phenylalanine <=> Phenylpyruvate. D-Phenylalanine + 2-Oxoglutarate <=> Phenylpyruvate + D-Glutamate (R01582, EC 2.6.1.21). Catalysed by D-alanine transaminase: M911_03375.
  L-Phenylalanine <=> 2-Phenylacetamide. L-Phenylalanine + Oxygen <=> 2-Phenylacetamide + CO2 (R00698, EC 1.11.1.21). Catalysed by catalase-peroxidase: M911_03825.
  L-Phenylalanine <=> Phenethylamine. L-Phenylalanine <=> Phenethylamine + CO2 (R00699, EC 4.1.1.28). Catalysed by aromatic-L-amino-acid/L-tryptophan decarboxylase: M911_09955.
  4-Coumaryl alcohol <=> p-Hydroxyphenyl lignin (R04007, EC 1.11.1.21). Catalysed by catalase-peroxidase: M911_03825.
  Coniferyl alcohol <=> Guaiacyl lignin (R02596, EC 1.11.1.21). Catalysed by catalase-peroxidase: M911_03825.
  Sinapyl alcohol <=> Syringyl lignin (R03919, EC 1.11.1.21). Catalysed by catalase-peroxidase: M911_03825.
  Itaconate <=> Itaconyl-CoA. ATP + Itaconate + CoA <=> ADP + Orthophosphate + Itaconyl-CoA (R02404, EC 6.2.1.5). Catalysed by succinyl-CoA synthetase alpha subunit: M911_02810; succinyl-CoA synthetase beta subunit: sucC.
  D-Ribulose 5-phosphate <=> D-Ribulose. ATP + D-Ribulose <=> ADP + D-Ribulose 5-phosphate (R01526, EC 2.7.1.47). Catalysed by D-ribulokinase: M911_10900.
  GTP <=> GMP. GTP + H2O <=> GMP + Diphosphate (R00426, EC 3.6.1.9). Catalysed by nucleoside triphosphate diphosphatase: mazG.
  GTP <=> Guanosine 3'-diphosphate 5'-triphosphate. ATP + GTP <=> AMP + Guanosine 3'-diphosphate 5'-triphosphate (R00429, EC 2.7.6.5). Catalysed by GTP pyrophosphokinase: relA (M911_07080); GTP diphosphokinase / guanosine-3',5'-bis(diphosphate) 3'-diphosphatase: M911_14575.
  Guanosine 3'-diphosphate 5'-triphosphate <=> Guanosine 3',5'-bis(diphosphate). Guanosine 3'-diphosphate 5'-triphosphate + H2O <=> Guanosine 3',5'-bis(diphosphate) + Orthophosphate (R03409, EC 3.6.1.11, 3.6.1.40). Catalysed by exopolyphosphatase / guanosine-5'-triphosphate,3'-diphosphate pyrophosphatase: M911_12585.
  Guanosine 3',5'-bis(diphosphate) <=> GDP. Guanosine 3',5'-bis(diphosphate) + H2O <=> GDP + Diphosphate (R00336, EC 3.1.7.2). Catalysed by GTP diphosphokinase / guanosine-3',5'-bis(diphosphate) 3'-diphosphatase: M911_14575.
  GDP <=> GTP. GTP + Pyruvate <=> GDP + Phosphoenolpyruvate (R00430, EC 2.7.1.40). Catalysed by pyruvate kinase: M911_13295, M911_14375.
  GTP <=> 3',5'-Cyclic GMP. GTP <=> 3',5'-Cyclic GMP + Diphosphate (R00434, EC 4.6.1.1). Catalysed by adenylate cyclase: M911_09575.
  Guanine <=> GMP. GMP + Diphosphate <=> Guanine + 5-Phospho-alpha-D-ribose 1-diphosphate (R01229, EC 2.4.2.8). Catalysed by hypoxanthine phosphoribosyltransferase: M911_09745.
  Xanthine <=> Xanthosine 5'-phosphate. Xanthosine 5'-phosphate + Diphosphate <=> Xanthine + 5-Phospho-alpha-D-ribose 1-diphosphate (R02142, EC 2.4.2.8). Catalysed by hypoxanthine phosphoribosyltransferase: M911_09745.
  Xanthosine 5'-phosphate <=> Xanthosine. Xanthosine 5'-phosphate + H2O <=> Xanthosine + Orthophosphate (R02719, EC 3.1.3.5). Catalysed by 5'/3'-nucleotidase: M911_07120; 5'-nucleotidase / UDP-sugar diphosphatase: M911_13405.
  dGTP <=> dGMP. dGTP + H2O <=> dGMP + Diphosphate (R01855, EC 3.6.1.-). Catalysed by XTP/dITP diphosphohydrolase: M911_13095.
  Deoxyguanosine <=> dGMP. dGMP + H2O <=> Deoxyguanosine + Orthophosphate (R01968, EC 3.1.3.5). Catalysed by 5'/3'-nucleotidase: M911_07120; 5'-nucleotidase / UDP-sugar diphosphatase: M911_13405.
  Dihydrofolate <=> Folate. Dihydrofolate + NAD+ <=> Folate + NADH + H+ (R02235, EC 1.5.1.3). Catalysed by dihydrofolate reductase: M911_13660.
  Folate <=> Tetrahydrofolate. Tetrahydrofolate + 2 NAD+ <=> Folate + 2 NADH + 2 H+ (R00937, EC 1.5.1.3). Catalysed by dihydrofolate reductase: M911_13660.
  Tetrahydrofolate <=> 10-Formyltetrahydrofolate. 10-Formyltetrahydrofolate + H2O <=> Formate + Tetrahydrofolate (R00944, EC 3.5.1.10). Catalysed by formyltetrahydrofolate deformylase: M911_09530.
  Folinic acid <=> 5,10-Methenyltetrahydrofolate. ATP + Folinic acid + H+ <=> ADP + Orthophosphate + 5,10-Methenyltetrahydrofolate (R02301, EC 6.3.3.2). Catalysed by 5-formyltetrahydrofolate cyclo-ligase: M911_13775.
  Tetrahydrofolate <=> 10-Formyltetrahydrofolate. L-Methionyl-tRNA + 10-Formyltetrahydrofolate <=> Tetrahydrofolate + N-Formylmethionyl-tRNA (R03940, EC 2.1.2.9). Catalysed by methionyl-tRNA formyltransferase: M911_01110.
  Tetrahydrofolate <=> 5,10-Methenyltetrahydrofolate. 5'-Phosphoribosylglycinamide + 5,10-Methenyltetrahydrofolate + H2O <=> 5'-Phosphoribosyl-N-formylglycinamide + Tetrahydrofolate (R04326, EC 2.1.2.2). Catalysed by phosphoribosylglycinamide formyltransferase 1: M911_11500.
  Folate <=> Tetrahydrofolate. Tetrahydrofolate + 2 NADP+ <=> Folate + 2 NADPH + 2 H+ (R00940, EC 1.5.1.3). Catalysed by dihydrofolate reductase: M911_13660.
  Dihydrofolate <=> Folate. Dihydrofolate + NADP+ <=> Folate + NADPH + H+ (R02236, EC 1.5.1.3). Catalysed by dihydrofolate reductase: M911_13660.
  L-Methionine <=> Methanethiol. O-Acetyl-L-homoserine + Methanethiol <=> L-Methionine + Acetate (R00651, EC 2.5.1.49). Catalysed by O-acetylhomoserine (thiol)-lyase: M911_01935.
  Thiosulfate <=> Sulfite. Thiosulfate + Cyanide ion <=> Sulfite + Thiocyanate (R01931, EC 2.8.1.1). Catalysed by thiosulfate/3-mercaptopyruvate sulfurtransferase: M911_05175.
  P1,P4-Bis(5'-adenosyl)tetraphosphate <=> ADP. P1,P4-Bis(5'-adenosyl)tetraphosphate + H2O <=> 2 ADP (R00125, EC 3.6.1.41). Catalysed by bis(5'-nucleosyl)-tetraphosphatase (symmetrical): M911_13635.
  AMP <=> Adenosine. ATP + Adenosine <=> ADP + AMP (R00185, EC 2.7.1.20). Catalysed by adenosine kinase: M911_02850.
  Adenosine <=> Adenine. Adenosine + Orthophosphate <=> Adenine + alpha-D-Ribose 1-phosphate (R01561, EC 2.4.2.1). Catalysed by purine-nucleoside/S-methyl-5'-thioadenosine phosphorylase / adenosine deaminase: M911_15170.
  ATP <=> AMP. ATP + H2O <=> AMP + Diphosphate (R00087, EC 3.6.1.9). Catalysed by nucleoside triphosphate diphosphatase: mazG.
  ATP <=> 3',5'-Cyclic AMP. ATP <=> 3',5'-Cyclic AMP + Diphosphate (R00089, EC 4.6.1.1). Catalysed by adenylate cyclase: M911_09575.
  3',5'-Cyclic AMP <=> AMP. 3',5'-Cyclic AMP + H2O <=> AMP (R00191, EC 3.1.4.53). Catalysed by 3',5'-cyclic-AMP phosphodiesterase: M911_15335.
  dATP <=> dADP. dATP + Pyruvate <=> dADP + Phosphoenolpyruvate (R01138, EC 2.7.1.40). Catalysed by pyruvate kinase: M911_13295, M911_14375.
  dADP <=> dAMP. ATP + dAMP <=> ADP + dADP (R01547, EC 2.7.4.3). Catalysed by adenylate kinase: M911_03340.
  dAMP <=> Deoxyadenosine. dAMP + H2O <=> Deoxyadenosine + Orthophosphate (R02088, EC 3.1.3.5). Catalysed by 5'/3'-nucleotidase: M911_07120; 5'-nucleotidase / UDP-sugar diphosphatase: M911_13405.
  S-Sulfanylglutathione <=> Sulfite. S-Sulfanylglutathione + Oxygen + H2O <=> Glutathione + Sulfite (R08678, EC 1.13.11.18). Catalysed by sulfur dioxygenase: M911_15790.
  Sulfite <=> Sulfate. Sulfite + Quinone + H2O <=> Sulfate + Hydroquinone (R11487, EC 1.8.5.6). Catalysed by sulfite dehydrogenase (quinone) subunit SoeA: M911_11365.
  L-Methionine <=> L-Methionine S-oxide. L-Methionine + Thioredoxin disulfide + H2O <=> L-Methionine S-oxide + Thioredoxin (R02025, EC 1.8.4.14). Catalysed by L-methionine (R)-S-oxide reductase: M911_14420.
  Phytyl diphosphate <=> Geranylgeranyl diphosphate. Geranylgeranyl diphosphate + 3 H+ + 3 NADPH <=> Phytyl diphosphate + 3 NADP+ (R02063, EC 1.3.1.83). Catalysed by geranylgeranyl diphosphate/geranylgeranyl-bacteriochlorophyllide a reductase: M911_08255.
  IMP <=> Hypoxanthine. IMP + Diphosphate <=> Hypoxanthine + 5-Phospho-alpha-D-ribose 1-diphosphate (R01132, EC 2.4.2.8). Catalysed by hypoxanthine phosphoribosyltransferase: M911_09745.
  all-trans-Neurosporene <=> Chloroxanthin. all-trans-Neurosporene + H2O <=> Chloroxanthin (R07532, EC 4.2.1.131). Catalysed by carotenoid 1,2-hydratase: M911_10375.
  Chloroxanthin <=> 3,4-Dihydrospheroidene. Chloroxanthin + S-Adenosyl-L-methionine <=> 3,4-Dihydrospheroidene + S-Adenosyl-L-homocysteine (R07533, EC 2.1.1.210). Catalysed by demethylspheroidene O-methyltransferase: M911_10360.
  Chloroxanthin <=> Demethylspheroidene (R07534, EC 1.3.99.27). Catalysed by 1-hydroxycarotenoid 3,4-desaturase: M911_10370.
  Demethylspheroidene <=> Spheroidene. Demethylspheroidene + S-Adenosyl-L-methionine <=> Spheroidene + S-Adenosyl-L-homocysteine (R07535, EC 2.1.1.210). Catalysed by demethylspheroidene O-methyltransferase: M911_10360.
  Spheroidene <=> Hydroxyspheroidene. Spheroidene + H2O <=> Hydroxyspheroidene (R07536, EC 4.2.1.131). Catalysed by carotenoid 1,2-hydratase: M911_10375.
  Spheroidenone <=> Hydroxyspheroidenone. Spheroidenone + H2O <=> Hydroxyspheroidenone (R07539, EC 4.2.1.131). Catalysed by carotenoid 1,2-hydratase: M911_10375.
  Dimethylallyl diphosphate <=> tRNA containing 6-isopentenyladenosine. Dimethylallyl diphosphate + tRNA adenine <=> Diphosphate + tRNA containing 6-isopentenyladenosine (R01122, EC 2.5.1.75). Catalysed by tRNA dimethylallyltransferase: M911_03720.
  D-Fructose <=> D-Fructose 6-phosphate. ATP + D-Fructose <=> ADP + D-Fructose 6-phosphate (R00760, EC 2.7.1.4). Catalysed by fructokinase: M911_00570.
  D-Fructose 1-phosphate <=> Glycerone phosphate. D-Fructose 1-phosphate <=> Glycerone phosphate + D-Glyceraldehyde (R02568, EC 4.1.2.13). Catalysed by fructose-bisphosphate aldolase, class II: M911_14370.
  D-Mannose <=> D-Mannose 6-phosphate. Protein N(pi)-phospho-L-histidine + D-Mannose <=> Protein histidine + D-Mannose 6-phosphate (R02630, EC 2.7.1.191). Catalysed by mannose PTS system EIIA component: M911_02480.
  beta-D-Glucose <=> beta-D-Glucose 6-phosphate. ATP + beta-D-Glucose <=> ADP + beta-D-Glucose 6-phosphate (R01600, EC 2.7.1.2). Catalysed by glucokinase: M911_03300.
  CTP <=> CMP. CTP + H2O <=> CMP + Diphosphate (R00515, EC 3.6.1.9). Catalysed by nucleoside triphosphate diphosphatase: mazG.
  CMP <=> Cytidine. CMP + H2O <=> Cytidine + Orthophosphate (R00511, EC 3.1.3.5). Catalysed by 5'/3'-nucleotidase: M911_07120; 5'-nucleotidase / UDP-sugar diphosphatase: M911_13405.
  CDP <=> CMP. ATP + CMP <=> ADP + CDP (R00512, EC 2.7.4.25). Catalysed by CMP/dCMP kinase: M911_08330.
  dCTP <=> dUTP. dCTP + H2O <=> dUTP + Ammonia (R02325, EC 3.5.4.13). Catalysed by dCTP deaminase: dcd (M911_13135).
  D-Lysine <=> 6-Amino-2-oxohexanoate. D-Lysine + 2-Oxo acid <=> 6-Amino-2-oxohexanoate + D-Amino acid (R02851, EC 2.6.1.21). Catalysed by D-alanine transaminase: M911_03375.
  L-Serine <=> 5,10-Methylenetetrahydromethanopterin. L-Serine + 5,6,7,8-Tetrahydromethanopterin <=> 5,10-Methylenetetrahydromethanopterin + Glycine + H2O (R09099, EC 2.1.2.1). Catalysed by glycine hydroxymethyltransferase: glyA.
  D-Glycerate <=> 2-Hydroxy-3-oxopropanoate. D-Glycerate + NAD+ <=> 2-Hydroxy-3-oxopropanoate + NADH + H+ (R01745, EC 1.1.1.60). Catalysed by 2-hydroxy-3-oxopropionate reductase: M911_09655.
  D-Glycerate <=> 2-Hydroxy-3-oxopropanoate. D-Glycerate + NADP+ <=> 2-Hydroxy-3-oxopropanoate + NADPH + H+ (R01747, EC 1.1.1.60). Catalysed by 2-hydroxy-3-oxopropionate reductase: M911_09655.
  N-Acetyl-D-glucosamine <=> N-Acetyl-alpha-D-glucosamine 1-phosphate. N-Acetyl-D-glucosamine + ATP <=> N-Acetyl-alpha-D-glucosamine 1-phosphate + ADP (R08968, EC 2.7.1.162, 2.7.1.-). Catalysed by N-acetylmuramate 1-kinase: M911_15345.
  Uroporphyrinogen I <=> Coproporphyrinogen I. Uroporphyrinogen I <=> Coproporphyrinogen I + 4 CO2 (R04972, EC 4.1.1.37). Catalysed by uroporphyrinogen decarboxylase: M911_15540.
  Protoporphyrin <=> Magnesium protoporphyrin. ATP + Protoporphyrin + Magnesium cation + H2O <=> ADP + Orthophosphate + Magnesium protoporphyrin + 2 H+ (R03877, EC 6.6.1.1). Catalysed by magnesium chelatase subunit H: bchH (M911_06390); magnesium chelatase subunit D: bchD (M911_10395); magnesium chelatase subunit I: M911_10400, M911_12945.
  Magnesium protoporphyrin <=> Magnesium protoporphyrin monomethyl ester. S-Adenosyl-L-methionine + Magnesium protoporphyrin <=> S-Adenosyl-L-homocysteine + Magnesium protoporphyrin monomethyl ester (R04237, EC 2.1.1.11). Catalysed by magnesium-protoporphyrin O-methyltransferase: M911_08220.
  Chlorophyllide <=> Chlorophyll a. Chlorophyllide + Phytyl diphosphate <=> Chlorophyll a + Diphosphate (R06284, EC 2.5.1.62). Catalysed by chlorophyll/bacteriochlorophyll a synthase: M911_08250.
  Protochlorophyllide <=> Chlorophyllide. Chlorophyllide + Oxidized ferredoxin + 2 ADP + 2 Orthophosphate <=> Protochlorophyllide + Reduced ferredoxin + 2 ATP + 2 H2O (R06282, EC 1.3.7.7). Catalysed by light-independent protochlorophyllide reductase subunit L: chlL (M911_11045); light-independent protochlorophyllide reductase subunit N: M911_08230; light-independent protochlorophyllide reductase subunit B: M911_08225.
  Hydroxyproline <=> L-1-Pyrroline-3-hydroxy-5-carboxylate. Hydroxyproline + NAD+ <=> L-1-Pyrroline-3-hydroxy-5-carboxylate + NADH + H+ (R03291, EC 1.5.1.2). Catalysed by pyrroline-5-carboxylate reductase: M911_14815.
  Hydroxyproline <=> L-1-Pyrroline-3-hydroxy-5-carboxylate. Hydroxyproline + NADP+ <=> L-1-Pyrroline-3-hydroxy-5-carboxylate + NADPH + H+ (R03293, EC 1.5.1.2). Catalysed by pyrroline-5-carboxylate reductase: M911_14815.
  alpha-D-Ribose 1-phosphate <=> D-Ribose 5-phosphate (R01057, EC 5.4.2.2). Catalysed by phosphoglucomutase: M911_10680; phosphomannomutase / phosphoglucomutase: M911_00625.
  UMP <=> UTP. UTP + H2O <=> UMP + Diphosphate (R00662, EC 3.6.1.9). Catalysed by nucleoside triphosphate diphosphatase: mazG.
  UMP <=> Uridine. UMP + H2O <=> Uridine + Orthophosphate (R00963, EC 3.1.3.5). Catalysed by 5'/3'-nucleotidase: M911_07120; 5'-nucleotidase / UDP-sugar diphosphatase: M911_13405.
  UMP <=> Uracil. UMP + Diphosphate <=> Uracil + 5-Phospho-alpha-D-ribose 1-diphosphate (R00966, EC 2.4.2.9). Catalysed by pyrimidine operon attenuation protein / uracil phosphoribosyltransferase: M911_15035.
  Riboflavin <=> FMN. FMN + H2O <=> Riboflavin + Orthophosphate (R00548, EC 3.1.3.102). Catalysed by FMN hydrolase / 5-amino-6-(5-phospho-D-ribitylamino)uracil phosphatase: M911_07055.
  Thiamin diphosphate <=> Thiamin monophosphate. Thiamin diphosphate + H2O <=> Thiamin monophosphate + Orthophosphate (R00615, EC 3.6.1.-). Catalysed by ribosome biogenesis GTPase / thiamine phosphate phosphatase: M911_05160.
  Thiamin diphosphate <=> Thiamin triphosphate. Thiamin diphosphate + ADP <=> Thiamin triphosphate + AMP (R11319, EC 2.7.4.3). Catalysed by adenylate kinase: M911_03340.
  Inositol 1-phosphate <=> myo-Inositol. Inositol 1-phosphate + H2O <=> myo-Inositol + Orthophosphate (R01185, EC 3.1.3.25). Catalysed by myo-inositol-1(or 4)-monophosphatase: M911_10830.
  Menaquinone <=> Menaquinol. Menaquinone + H+ + NADH <=> Menaquinol + NAD+ (R02964, EC 1.6.5.2). Catalysed by NAD(P)H dehydrogenase (quinone): M911_04205, M911_11470.
  2-Polyprenyl-6-methoxy-1,4-benzoquinone <=> 2-Polyprenyl-3-methyl-6-methoxy-1,4-benzoquinone. 2-Polyprenyl-6-methoxy-1,4-benzoquinone + S-Adenosyl-L-methionine <=> 2-Polyprenyl-3-methyl-6-methoxy-1,4-benzoquinone + S-Adenosyl-L-homocysteine (R08774). Catalysed by demethylmenaquinone methyltransferase / 2-methoxy-6-polyprenyl-1,4-benzoquinol methylase: ubiE, M911_03080.
  2-Polyprenyl-3-methyl-6-methoxy-1,4-benzoquinone <=> 2-Polyprenyl-3-methyl-5-hydroxy-6-methoxy-1,4-benzoquinone. 2-Polyprenyl-3-methyl-6-methoxy-1,4-benzoquinone + Reduced acceptor + Oxygen <=> 2-Polyprenyl-3-methyl-5-hydroxy-6-methoxy-1,4-benzoquinone + Acceptor + H2O (R08775, EC 1.14.13.-). Catalysed by 3-demethoxyubiquinol 3-hydroxylase: M911_01550.
  Links Ubiquinol and Ubiquinone. 2 Ubiquinol + Oxygen + 4 H+ <=> 2 Ubiquinone + 2 H2O + 4 H+ (R11325, EC 7.1.1.7). Catalysed by cytochrome bd ubiquinol oxidase subunit I: M911_07290; cytochrome bd ubiquinol oxidase subunit II: M911_07285.
  UDP-N-acetylmuramoyl-L-alanyl-gamma-D-glutamyl-meso-2,6-diaminopimelate <=> UDP-N-acetylmuramoyl-L-alanyl-D-glutamyl-6-carboxy-L-lysyl-D-alanyl-D-alanine. ATP + UDP-N-acetylmuramoyl-L-alanyl-gamma-D-glutamyl-meso-2,6-diaminopimelate + D-Alanyl-D-alanine <=> ADP + Orthophosphate + UDP-N-acetylmuramoyl-L-alanyl-D-glutamyl-6-carboxy-L-lysyl-D-alanyl-D-alanine (R04617, EC 6.3.2.10). Catalysed by UDP-N-acetylmuramoyl-tripeptide--D-alanyl-D-alanine ligase: M911_02675.
